Path2Models BMID000000142065: Tryptophan metabolism
Organism: Lactobacillus fermentum (strain CECT 5716)
3 reactions and 3 genes.
The model assigns no subsystems; reactions are grouped by the KEGG pathway of their KEGG reaction, so a group may be only a fragment of its pathway. Arrows are two-way because the pipeline did not curate directions.

1. Acetyl-CoA:acetyl-CoA C-acetyltransferase (MNXR341_i), EC 2.3.1.16, 2.3.1.9
   CoA + acetoacetyl-CoA(4-) <-> 2 acetyl-CoA(4-)  (intracellular)
   Genes: LC40_0643
   KEGG R00238

2. Indole-3-acetamide amidohydrolase (MNXR55042_i), EC 3.5.1.4
   H2O + indole-3-acetamide <-> NH4(+) + indole-3-acetate  (intracellular)
   Genes: LC40_0762
   KEGG R03096

3. (S)-3-Hydroxybutanoyl-CoA:NAD+ oxidoreductase (MNXR2899_i), EC 1.1.1.157, 1.1.1.211, 1.1.1.35
   H(+) + NADH(2-) + acetoacetyl-CoA(4-) <-> (S)-3-hydroxybutanoyl-CoA(4-) + NAD(+)  (intracellular)
   Genes: LC40_0650
   KEGG R01975